One subsystem of 38289.55 (emmamglass/PATHGENN), a genome-scale metabolic model of Corynebacterium jeikeium: 7 reactions and 8 genes.
The model file names no subsystems; reactions are grouped by the subsystem or pathway that their identifiers have in BiGG, VMH, KEGG or MetaCyc, so a group may be only a fragment of its pathway.
Identifiers like rli:RLO149_c005640 are KEGG genes, often of other species, which seem to stand in for this genome's matching genes.

1. limonene,NADPH:oxygen oxidoreductase, EC 1.14.13.107
   (+)-Limonene + NADPH + O2 + H+ → Limonene oxide + H2O + NADP  (cytosol)
   Genes: ag:CAC20855 or rli:RLO149_c005640 or spha:D3Y57_19625

2. (S)-limonene,NADH:oxygen oxidoreductase, EC 1.14.13.107
   Limonene + NADH + O2 + H+ → (4S)-Limonene-1,2-epoxide + H2O + NAD  (cytosol)
   Genes: ag:CAC20855 or rli:RLO149_c005640 or spha:D3Y57_19625

3. Limonene 1,2-Monooxygenase, EC 1.14.13.107
   NADH + O2 + H+ + (+)-Limonene → H2O + NAD + Limonene oxide  (cytosol)
   Genes: ag:CAC20855 or rli:RLO149_c005640 or spha:D3Y57_19625

4. (S)-limonene,NADPH:oxygen oxidoreductase, EC 1.14.13.107
   NADPH + O2 + H+ + Limonene → H2O + NADP + (4S)-Limonene-1,2-epoxide  (cytosol)
   Genes: ag:CAC20855 or rli:RLO149_c005640 or spha:D3Y57_19625

5. trans-2-Methyl-5-isopropylhexa-2,5-dienoyl-CoA hydro-lyase, EC 4.2.1.17
   trans-2-Methyl-5-isopropylhexa-2,5-dienoyl-CoA + H2O ⇌ 3-Hydroxy-2,6-dimethyl-5-methylene-heptanoyl-CoA  (cytosol)
   Genes: coa:DR71_927 or coa:DR71_550 or coa:DR71_888 or coa:DR71_638

6. cis-2-Methyl-5-isopropylhexa-2,5-dienoyl-CoA hydro-lyase, EC 4.2.1.17
   cis-2-Methyl-5-isopropylhexa-2,5-dienoyl-CoA + H2O ⇌ 3-Hydroxy-2,6-dimethyl-5-methylene-heptanoyl-CoA  (cytosol)
   Genes: coa:DR71_927 or coa:DR71_550 or coa:DR71_888 or coa:DR71_638

7. 4-isopropenyl-7-methyloxepan-2-one lactonohydrolase, EC 3.1.1.83
   (4S,7R)-4-Isopropenyl-7-methyl-2-oxo-oxepanone + H2O → (3S)-6-Hydroxy-3-isopropenyl-heptanoate + H+  (cytosol)
   Genes: smaz:LH19_18495

Subsystem: Limonene and pinene degradation